Generated by homology with MetaCyc database (JunGeng/Microbiota-D3): L-lysine biosynthesis VI
Organism: Megasphaera elsdenii
7 reactions and 7 genes.

1. 4-hydroxy-tetrahydrodipicolinate synthase (DIHYDRODIPICSYN-RXN), EC 4.3.3.7
   L-aspartate 4-semialdehyde + pyruvate => (2S,4S)-4-hydroxy-2,3,4,5-tetrahydrodipicolinate + H+ + H2O  (system)
   Genes: WP_022498334.1
   Evidence: PMID 20503968

2. 4-hydroxy-tetrahydrodipicolinate reductase (RXN-14014), EC 1.17.1.8
   (2S,4S)-4-hydroxy-2,3,4,5-tetrahydrodipicolinate + NADH-P-OR-NOP + H+ => (S)-2,3,4,5-tetrahydrodipicolinate + NAD(P)+ + H2O  (system)
   Genes: WP_022498333.1
   Evidence: PMID 4378965

3. L,L-diaminopimelate aminotransferase (RXN-7737), EC 2.6.1.83
   2-oxoglutarate + L,L-diaminopimelate <=> (S)-2,3,4,5-tetrahydrodipicolinate + L-glutamate + H+ + H2O  (system)
   Genes: WP_014015012.1

4. diaminopimelate epimerase (DIAMINOPIMEPIM-RXN), EC 5.1.1.7
   L,L-diaminopimelate <=> meso-diaminopimelate  (system)
   Genes: WP_054336045.1

5. diaminopimelate decarboxylase (DIAMINOPIMDECARB-RXN), EC 4.1.1.20
   meso-diaminopimelate + H+ => CO2 + L-lysine  (system)
   Genes: WP_014016210.1

6. aspartate kinase;aspartokinase (ASPARTATEKIN-RXN), EC 2.7.2.4
   ATP + L-aspartate => ADP + L-aspartyl-4-phosphate  (system)
   Genes: WP_014017031.1

7. aspartate semialdehyde dehydrogenase;aspartate-beta-semialdehyde dehydrogenase;aspartate-semialdehyde dehydrogenase (ASPARTATE-SEMIALDEHYDE-DEHYDROGENASE-RXN), EC 1.2.1.11
   L-aspartate 4-semialdehyde + NADP+ + phosphate <=> L-aspartyl-4-phosphate + NADPH + H+  (system)
   Genes: WP_014015974.1

Genes: WP_022498334.1, WP_054336045.1, WP_014016210.1, WP_022498333.1, WP_014017031.1, WP_014015974.1, WP_014015012.1